SRR9222088.asm1 (Gibbons-Lab/2021_microbiome_course_data): Alternate Carbon Metabolism
Organism: an organism or community that the file does not name
75 reactions and 31 genes.
The model file names no subsystems; reactions are grouped by the subsystem or pathway that their identifiers have in BiGG, VMH, KEGG or MetaCyc, so a group may be only a fragment of its pathway.

reaction | equation | compartment | EC | gene rule | PMID
12PPDt: S-Propane-1,2-diol facilitated transport | (S)-Propane-1,2-diol [extracellular space] <-> (S)-Propane-1,2-diol [cytosol] | several | - | - | -
LCARS: Lacaldehyde reductase (S-propane-1,2-diol forming) | H+ + L-Lactaldehyde + NADH <-> (S)-Propane-1,2-diol + NAD+ | cytosol | 1.1.1.77 | k141_323_39 | -
PPDD: Propanediol dehydratase | (S)-Propane-1,2-diol -> H2O + Propanal | cytosol | 4.2.1.28 | - | -
ALDD3y: Aldehyde dehydrogenase (propanal, NADP) | H2O + NADP+ + Propanal -> 2 H+ + NADPH + Propionate (n-C3:0) | cytosol | - | k141_323_39 | -
PPAKr: Propionate kinase | ADP + Propanoyl phosphate <-> ATP + Propionate (n-C3:0) | cytosol | 2.7.2.15 | - | -
13PPDH2: 1,3-propanediol dehydrogenase | 3-Hydroxypropanal + H+ + NADPH <-> 1,3-Propanediol + NADP+ | cytosol | - | k141_323_39 | -
ACM6PH: N-acetylmuramate 6-phosphate hydrolase | N-acetylmuramate 6-phosphate + H2O -> N-Acetyl-D-glucosamine 6-phosphate + D-Lactate | cytosol | 4.2.1.126 | - | -
AMANAPEr: N-acetylmannosamine 6-phosphate epimerase | N-Acetyl-D-mannosamine 6-phosphate <-> N-Acetyl-D-glucosamine 6-phosphate | cytosol | 5.1.3.9 | - | -
ALCD19: Alcohol dehydrogenase (glycerol) | D-Glyceraldehyde + H+ + NADH <-> Glycerol + NAD+ | cytosol | 1.1.1.21, 1.1.1.72 | k141_121_3 or k141_323_39 | -
GLYK: Glycerol kinase | ATP + Glycerol -> ADP + Glycerol 3-phosphate + H+ | cytosol | 2.7.1.30 | k141_133_13 | -
G3PT: Glycerol-3-phosphatase | Glycerol 3-phosphate + H2O -> Glycerol + Phosphate | cytosol | 3.1.3.2, 3.1.3.21 | k141_258_102 | -
ALCD4: Alcohol dehydrogenase (butanol) | Butanol + NAD+ <-> Butanal + H+ + NADH | cytosol | 1.1.1.- | k141_121_3 or k141_323_39 | -
ALDD4: Aldehyde dehydrogenase (butanal, NAD) | Butanal + H2O + NAD+ -> Butyrate (n-C4:0) + 2 H+ + NADH | cytosol | - | - | -
BUTCT: Acetyl-CoA:butyrate-CoA transferase | Acetyl-CoA + Butyrate (n-C4:0) -> Acetate + Butanoyl-CoA | cytosol | 2.8.3.8 | - | -
ALDD19xr: Aldehyde dehydrogenase (phenylacetaldehyde, NAD) | H2O + NAD+ + Phenylacetaldehyde <-> 2 H+ + NADH + Phenylacetic acid | cytosol | 1.2.1.39, 1.2.1.5 | - | -
ALLTAMH: Allantoate amidohydrolase | Allantoate + 2 H2O + 2 H+ -> CO2 + 2 Ammonium + (-)-Ureidoglycolate | cytosol | 3.5.3.9 | k141_31_2 | -
ALTRH: Altronate hydrolase | D-Altronate -> 2-Dehydro-3-deoxy-D-gluconate + H2O | cytosol | 4.2.1.7 | k141_172_6 | -
DDGLK: 2-dehydro-3-deoxygluconokinase | 2-Dehydro-3-deoxy-D-gluconate + ATP -> 2-Dehydro-3-deoxy-D-gluconate 6-phosphate + ADP + H+ | cytosol | 2.7.1.178, 2.7.1.45 | - | -
ASCBPL: L-ascorbate 6-phosphate lactonase | L-ascorbate-6-phosphate + H2O -> 3-keto-L-gulonate-6-phosphate + H+ | cytosol | 3.1.1.- | - | -
KG6PDC: 3-keto-L-gulonate 6-phosphate decarboxylase | 3-keto-L-gulonate-6-phosphate + H+ -> CO2 + L-Xylulose 5-phosphate | cytosol | 4.1.1.85 | - | -
X5PL3E: L-xylulose 5-phosphate 3-epimerase | L-Xylulose 5-phosphate -> L-Ribulose 5-phosphate | cytosol | 5.-.-.-, 5.1.3.22 | - | -
RBP4E: L-ribulose-phosphate 4-epimerase | L-Ribulose 5-phosphate <-> D-Xylulose 5-phosphate | cytosol | 5.1.3.4 | k141_153_104 | -
DAPAL: 2,3-diaminopropionate amonnia lyase | 2,3-diaminopropionate + H2O + H+ -> 2 Ammonium + Pyruvate | cytosol | 4.3.1.15 | k141_236_16 | -
DC6PH: Diacetylchitobiose-6-phosphate hydrolase | Diacetylchitobiose-6-phosphate + H2O -> N-Acetyl-D-glucosamine 6-phosphate + N-Acetyl-D-glucosamine | cytosol | - | - | -
DHAPT: Dihydroxyacetone phosphotransferase | Dihydroxyacetone + Phosphoenolpyruvate -> Dihydroxyacetone phosphate + Pyruvate | cytosol | 2.7.1.121 | k141_0_62 or (k141_0_62 and k141_0_63) | -
FCLPA: L-fuculose 1-phosphate aldolase | L-Fuculose 1-phosphate <-> Dihydroxyacetone phosphate + L-Lactaldehyde | cytosol | 4.1.2.17 | k141_153_20 | -
TGBPA: Tagatose-bisphosphate aldolase | D-Tagatose 1,6-biphosphate <-> Dihydroxyacetone phosphate + Glyceraldehyde 3-phosphate | cytosol | 4.1.2.40 | k141_44_1 | -
DKGLCNR1: 2,5-diketo-D-gluconate reductase | 2,5-diketo-D-gluconate + H+ + NADPH -> 2-Dehydro-L-gulonate + NADP+ | cytosol | - | k141_190_50 | -
2DGULRGx: 2-Dehydro-L-gulonate reductase to gluconate (NADH) | 2-Dehydro-L-gulonate + H+ + NADH -> D-Gluconate + NAD+ | cytosol | - | - | -
GNK: Gluconokinase | ATP + D-Gluconate -> 6-Phospho-D-gluconate + ADP + H+ | cytosol | 2.7.1.12 | k141_257_5 | -
DRBK: Deoxyribokinase | ATP + Deoxyribose -> 2-Deoxy-D-ribose 5-phosphate + ADP + H+ | cytosol | 2.7.1.15 | - | -
DRPA: Deoxyribose-phosphate aldolase | 2-Deoxy-D-ribose 5-phosphate -> Acetaldehyde + Glyceraldehyde 3-phosphate | cytosol | 4.1.2.4 | - | -
ALDD2y: Aldehyde dehydrogenase (acetaldehyde, NADP) | Acetaldehyde + H2O + NADP+ -> Acetate + 2 H+ + NADPH | cytosol | 1.2.1.-, 1.2.1.4, 1.2.1.5 | k141_323_39 | -
DTARTD: D(-)-tartrate dehydratase | D-tartrate -> H2O + Oxaloacetate | cytosol | 4.2.1.81 | k141_120_59 | -
F1PP: D-fructose 1-phosphate phosphatase | D-Fructose 1-phosphate + H2O -> D-Fructose + Phosphate | cytosol | - | k141_153_105 | -
G2PP: Glycerol-2-phosphate phosphatase | Glycerol 2-phosphate + H2O -> Glycerol + Phosphate | cytosol | 3.1.3.19 | k141_120_7 | -
GALCTD: Galactarate dehydratase | D-Galactarate -> 5-Dehydro-4-deoxy-D-glucarate + H2O | cytosol | 4.2.1.42 | k141_172_6 | -
GLCRAL: 5-dehydro-4-deoxyglucarate aldolase | 5-Dehydro-4-deoxy-D-glucarate -> 2-Hydroxy-3-oxopropanoate + Pyruvate | cytosol | 4.1.2.20 | - | -
TRSARr: Tartronate semialdehyde reductase | 2-Hydroxy-3-oxopropanoate + H+ + NADH <-> (R)-Glycerate + NAD+ | cytosol | 1.1.1.60 | k141_17_45 | -
GLTPD: Galactitol-1-phosphate dehydrogenase | Galactitol 1-phosphate + NAD+ <-> H+ + NADH + D-Tagatose 6-phosphate | cytosol | 1.1.1.251 | - | -
PFK_2: Phosphofructokinase | ATP + D-Tagatose 6-phosphate -> ADP + H+ + D-Tagatose 1,6-biphosphate | cytosol | 2.7.1.11, 2.7.1.144, 2.7.1.56 | - | -
HADPCOADH3: 3-hydroxyadipyl-CoA dehydrogenase (NAD+) | (3S)-3-Hydroxyadipyl-CoA + NAD+ <-> H+ + NADH + 3-Oxoadipyl-CoA | cytosol | 1.1.1.157, 1.1.1.35 | - | -
HPYRRx: Hydroxypyruvate reductase (NADH) | H+ + Hydroxypyruvate + NADH -> (R)-Glycerate + NAD+ | cytosol | 1.1.1.26, 1.1.1.29, 1.1.1.81 | k141_94_93 | -
HPYRRy: Hydroxypyruvate reductase (NADPH) | H+ + Hydroxypyruvate + NADPH -> (R)-Glycerate + NADP+ | cytosol | 1.1.1.79, 1.1.1.81 | k141_153_35 | -
INOSTO: Myo-Inositol:oxygen oxidoreductase | Myo-Inositol + O2 <-> D-Glucuronate + H2O + H+ | cytosol | 1.13.99.1 | - | -
LACZpp: B-galactosidase | H2O + Lactose -> D-Galactose + D-Glucose | periplasm | 3.2.1.108, 3.2.1.23 | - | -
M1PD: Mannitol-1-phosphate 5-dehydrogenase | D-Mannitol 1-phosphate + NAD+ <-> D-Fructose 6-phosphate + H+ + NADH | cytosol | 1.1.1.17 | - | -
F6PP: D-fructose 6-phosphate phosphatase | D-Fructose 6-phosphate + H2O -> D-Fructose + Phosphate | cytosol | - | k141_153_105 | -
MAN6PI: Mannose-6-phosphate isomerase | D-Mannose 6-phosphate <-> D-Fructose 6-phosphate | cytosol | 5.3.1.8 | - | -
SBTPD: Sorbitol-6-phosphate dehydrogenase | NAD+ + D-Sorbitol 6-phosphate <-> D-Fructose 6-phosphate + H+ + NADH | cytosol | 1.1.1.140 | - | -
MALDDH: Malate decarboxylating oxidoreductase (decarboxylating) | D-Malate + NAD+ -> CO2 + NADH + Pyruvate | cytosol | 1.1.1.83 | k141_119_22 | -
MLTP3: Maltodextrin phosphorylase (maltoheptaose) | Maltoheptaose + Phosphate <-> D-Glucose 1-phosphate + Maltohexaose | cytosol | 2.4.1.1 | - | -
MLTP1: Maltodextrin phosphorylase (maltopentaose) | Maltopentaose + Phosphate <-> D-Glucose 1-phosphate + Maltotetraose | cytosol | 2.4.1.1 | - | -
MLTP2: Maltodextrin phosphorylase (maltohexaose) | Maltohexaose + Phosphate <-> D-Glucose 1-phosphate + Maltopentaose | cytosol | 2.4.1.1 | - | -
PGMT: Phosphoglucomutase | D-Glucose 1-phosphate <-> D-Glucose 6-phosphate | cytosol | 5.4.2.2, 5.4.2.5, 5.4.2.8 | k141_153_105 or k141_153_48 or k141_78_6 | -
MOTS1: Maltooligosyltrehalose synthase (maltotetraose) | Maltotetraose -> Maltosyltrehalose | cytosol | - | - | -
MOTH1: Maltooligosyltrehalose trehalohydrolase (maltosyltrehalose) | H2O + Maltosyltrehalose -> Maltose + Trehalose | cytosol | - | - | -
TREP | Phosphate + Trehalose -> D-Glucose 1-phosphate + D-Glucose | cytosol | - | - | -
MMCD: Methylmalonyl-CoA decarboxylase | H+ + (S)-Methylmalonyl-CoA -> CO2 + Propanoyl-CoA | cytosol | 4.1.1.41, 4.1.1.9 | k141_153_17 | -
PTA2: Phosphate acetyltransferase | Phosphate + Propanoyl-CoA -> CoA + Propanoyl phosphate | cytosol | 2.3.1.222, 2.3.1.8 | - | -
OCOAT2r: 3-oxoacid CoA-transferase (Succinyl-CoA: 3-methylbutanoate) | 3-Methylbutanoic acid + Succinyl-CoA <-> Isovaleryl-CoA + Succinate | cytosol | - | - | -
MBCOAi: 3-Methylbutanoyl-CoA:(acceptor) 2,3-oxidoreductase | FAD + Isovaleryl-CoA <-> 3-Methylbut-2-enoyl-CoA + FADH2 | cytosol | 1.3.8.4, 1.3.8.7, 1.3.99.10 | - | -
PGLYCP: Phosphoglycolate phosphatase | 2-Phosphoglycolate + H2O -> Glycolate + Phosphate | cytosol | 3.1.3.18 | k141_153_105 or k141_207_24 or k141_258_102 | -
GLYCTO2: Glycolate oxidase | Glycolate + Ubiquinone-8 -> Glyoxylate + Ubiquinol-8 | cytosol | - | k141_301_3 or (k141_0_43 and k141_301_3) | -
GLYCTO3: Glycolate oxidase | Glycolate + Menaquinone 8 -> Glyoxylate + Menaquinol 8 | cytosol | - | k141_301_3 or (k141_0_43 and k141_301_3) | -
GLYCTO4: Glycolate oxidase | 2-Demethylmenaquinone 8 + Glycolate -> 2-Demethylmenaquinol 8 + Glyoxylate | cytosol | - | k141_301_3 or (k141_0_43 and k141_301_3) | -
PMANM: Phosphomannomutase | D-Mannose 1-phosphate <-> D-Mannose 6-phosphate | cytosol | 5.4.2.8 | k141_153_48 or k141_78_6 | -
PPDOy: Propane-1,2-diol:NADP+ 1-oxidoreductase | H+ + D-Lactaldehyde + NADPH -> (R)-Propane-1,2-diol + NADP+ | cytosol | 1.1.1 | k141_190_50 | -
PPM: Phosphopentomutase | Alpha-D-Ribose 1-phosphate <-> Alpha-D-Ribose 5-phosphate | cytosol | 5.4.2.2, 5.4.2.7 | k141_153_48 or k141_78_6 | -
R5PP: Ribose 5-phosphate phosphatase | H2O + Alpha-D-Ribose 5-phosphate -> Phosphate + D-Ribose | cytosol | - | k141_153_105 | -
RU5PP: Ribulose-5-Phosphate Phosphatase | H2O + D-Ribulose 5-phosphate -> Phosphate + D-Ribulose | cytosol | - | k141_153_105 | -
SUCR: Sucrose hydrolyzing enzyme | H2O + Sucrose -> D-Fructose + D-Glucose | cytosol | 2.4.1.10, 2.4.1.4, 2.4.1.9, 3.2.1.10, 3.2.1.20, 3.2.1.26, 3.2.1.48 | - | -
TAGURr: Tagaturonate reductase | D-Altronate + NAD+ <-> H+ + NADH + D-Tagaturonate | cytosol | 1.1.1.58 | - | -
UDPG4E: UDPglucose 4-epimerase | UDPglucose <-> UDPgalactose | cytosol | 5.1.3.2 | k141_17_25 or k141_183_9 or k141_192_10 or k141_341_4 | -
VCOAD: Acyl-CoA dehydrogenase (pentanoyl-CoA) | FAD + Pentanoyl-CoA <-> FADH2 + Pent-2-enoyl-CoA | cytosol | - | - | -

Genes: k141_323_39, k141_121_3, k141_31_2, k141_172_6, k141_236_16, k141_0_62, k141_0_63, k141_190_50, k141_120_59, k141_153_105, k141_153_20, k141_120_7, k141_258_102, k141_301_3, k141_0_43, k141_133_13, k141_257_5, k141_94_93, k141_153_35, k141_119_22, k141_153_17, k141_207_24, k141_153_48, k141_78_6, k141_153_104, k141_44_1, k141_17_45, k141_17_25, k141_183_9, k141_192_10, k141_341_4